Paracoccus_denitrificans_strain_DSM_413_SEED_model (Riemer1818/cattlelyst_models_2021): Exchange and demand reactions
Organism: Paracoccus denitrificans
73 reactions.

Boundary reactions, extracellular_0, both ways: H+; Fumarate; Urea; Succinate; L-methionine R-oxide; Pb; PPi; Salicin; Cd2+; GLUM; D-Fructose; Glycerol-3-phosphate; H2O; Cu2+; D-Mannitol; NH3; Maltose; L-Methionine; Zn2+; fe3; L-Histidine; Sucrose; Dulcose; Spermidine; PAN; Na+; Ferrichrome; D-Methionine; N-Acetyl-D-glucosamine; L-Alanine; Ursin; Putrescine; XAN; Allantoin; Amylotriose; Citrate; Sorbitol; D-Alanine; Cytosine; Mg; D-Mannose; Thiamin; L-Lactate; Phosphate; Sulfate; L-Methionine S-oxide; Cl-; Hg2+; D-Glucose; Fe(III)dicitrate; TRHL; HYXN; H2S2O3; Maltohexaose; BIOT; Mn2+; O2; Choline; Uracil; L-Glutamine; K+; L-Lysine; CO2; L-Phenylalanine; Menaquinone 7; L-Tyrosine; Ca2+; 4-Hydroxybenzoate; ocdca; Co2+.
Boundary reactions, cytosol_0, both ways: glycogen(n-1); S-Adenosyl-4-methylthio-2-oxobutanoate; Biomass.